Histidine metabolism in Lactobacillus crispatus
Subsystem of Lactobacillus crispatus strain VMC8 (Tjmoutinho/Lactobacillus), a genome-scale metabolic model of Lactobacillus crispatus. It holds 4 reactions and 4 genes.
The model file names no subsystems; reactions are grouped by the subsystem or pathway that their identifiers have in BiGG, VMH, KEGG or MetaCyc, so a group may be only a fragment of its pathway.

- H2O + Anserine <-> beta-Alanine + 1-Methylhistidine in the cytosol. beta-Alanyl-N(pai)-methyl-L-histidine hydrolase (EC 3.4.13.20, 3.4.13.5), encoded by 47770__SBML_DOT!SBML_DOT__peg_._578.
- H2O + N-Formyl-L-aspartate <-> L-Aspartate + Formate in the cytosol. N-Formyl-L-aspartate amidohydrolase (EC 3.5.1.15, 3.5.1.8), encoded by 47770__SBML_DOT!SBML_DOT__peg_._1019.
- H+ + L-Histidine <-> CO2 + Histamine in the cytosol. L-histidine carboxy-lyase (histamine-forming) (EC 4.1.1.22, 4.1.1.28), encoded by 47770__SBML_DOT!SBML_DOT__peg_._1620.
- L-Glutamate + 5-Formiminotetrahydrofolate <-> Tetrahydrofolate + N-Formimino-L-glutamate in the cytosol. 5-Formiminotetrahydrofolate:L-glutamate N-formiminotransferase (EC 2.1.2.5), encoded by 47770__SBML_DOT!SBML_DOT__peg_._2026.

Genes: 47770__SBML_DOT!SBML_DOT__peg_._578, 47770__SBML_DOT!SBML_DOT__peg_._1019, 47770__SBML_DOT!SBML_DOT__peg_._1620, 47770__SBML_DOT!SBML_DOT__peg_._2026